Transport, extracellular in Olsenella sp SIT9
Subsystem of AGORA2 Olsenella sp SIT9, a genome-scale metabolic model of Olsenella sp SIT9, version 2.01. It holds 89 reactions and 83 genes.
Reactions are grouped by the subsystem they have in other AGORA2 strains.

reaction | equation | compartment | EC | gene rule | PMID
1,2 diacylglycerol transport (extracellular to cytoplasm, n-C18:0) | 1,2-Diacyl-sn-glycerol (dioctadecanoyl, n-C18:0) [extracellular] => 1,2-Diacyl-sn-glycerol (dioctadecanoyl, n-C18:0) [cytoplasm] | several | - | - | -
4-Hydroxybenzoate transport via proton symport | 4-hydroxybenzoate [extracellular] + H+ [extracellular] <=> 4-hydroxybenzoate [cytoplasm] + H+ [cytoplasm] | several | - | - | -
Acetaldehyde Reversible Transport | Acetaldehyde [extracellular] <=> Acetaldehyde [cytoplasm] | several | - | - | -
N-Acetyl-D-glucosamine transport via PEP:Pyr PTS | N-acetyl-D-glucosamine [extracellular] + Phosphoenolpyruvate [cytoplasm] => N-acetyl-D-glucosamine 6-phosphate(2-) [cytoplasm] + Pyruvate [cytoplasm] | several | 2.7.1.69 | BN3001_RS02485 | -
acetate transporter | Acetate [extracellular] <=> Acetate [cytoplasm] | several | - | - | -
Transport of S-adenosyl-L-homocysteine, secretion | S-Adenosyl-L-homocysteine [cytoplasm] => S-Adenosyl-L-homocysteine [extracellular] | several | - | - | -
D-alanyl-D-alanine (DalaDala) transport via ABC system | D-Alanyl-D-alanine [extracellular] + ATP [cytoplasm] + H2O [cytoplasm] => ADP [cytoplasm] + D-Alanyl-D-alanine [cytoplasm] + H+ [cytoplasm] + phosphate [cytoplasm] | several | - | BN3001_RS00530 | -
S-adenosyl-L-methionine transport in via proton symport | S-Adenosyl-L-methionine [extracellular] + H+ [extracellular] => S-Adenosyl-L-methionine [cytoplasm] + H+ [cytoplasm] | several | - | - | -
arbutin transport via PEP:Pyr PTS | Arbutin [extracellular] + Phosphoenolpyruvate [cytoplasm] => Arbutin 6-phosphate [cytoplasm] + Pyruvate [cytoplasm] | several | - | BN3001_RS02485 | -
L arginine transport in via proton symport | L-arginine [extracellular] + H+ [extracellular] => L-arginine [cytoplasm] + H+ [cytoplasm] | several | - | - | -
Y+Lat2 Utilized Transport | L-arginine [extracellular] + Ornithine [cytoplasm] <=> L-arginine [cytoplasm] + Ornithine [extracellular] | several | - | BN3001_RS02770 or BN3001_RS00460 | -
L-asparagine reversible transport via proton symport | L-asparagine [extracellular] + H+ [extracellular] <=> L-asparagine [cytoplasm] + H+ [cytoplasm] | several | - | - | -
Biotin Reversible Transport via Proton Symport | Biotin [extracellular] + H+ [extracellular] <=> Biotin [cytoplasm] + H+ [cytoplasm] | several | 3.5.1.12 | - | -
Calcium transport via proton antiport, irreversible | calcium(2+) [extracellular] + H+ [cytoplasm] => calcium(2+) [cytoplasm] + H+ [extracellular] | several | - | - | -
cadmium transport out via ABC system | ATP [cytoplasm] + Cadmium [cytoplasm] + H2O [cytoplasm] => ADP [cytoplasm] + Cadmium [extracellular] + H+ [cytoplasm] + phosphate [cytoplasm] | several | 3.6.3.3, 3.6.3.46 | BN3001_RS00255 or BN3001_RS01785 or BN3001_RS06665 | -
cellobiose transport via PEPPyr PTS | cellobiose [extracellular] + Phosphoenolpyruvate [cytoplasm] => 6-Phospho-beta-D-glucosyl-(1,4)-D-glucose [cytoplasm] + Pyruvate [cytoplasm] | several | - | BN3001_RS03120 or BN3001_RS03125 or BN3001_RS08115 | -
L-cysteinylglycine transport via ABC system | ATP [cytoplasm] + L-cysteinylglycine [extracellular] + H2O [cytoplasm] => ADP [cytoplasm] + L-cysteinylglycine [cytoplasm] + H+ [cytoplasm] + phosphate [cytoplasm] | several | - | BN3001_RS00530 | -
Chloride/proton antiport | 2 Chloride [extracellular] + H+ [cytoplasm] <=> 2 Chloride [cytoplasm] + H+ [extracellular] | several | - | BN3001_RS03430 | -
CO2 Transporter via Diffusion | CO2 [extracellular] <=> CO2 [cytoplasm] | several | - | - | -
cobalt transport in/out via permease (no H+) | Co2+ [cytoplasm] <=> Co2+ [extracellular] | several | - | BN3001_RS00425 | -
M-diaminopimelic acid ABC transport | meso-2,6-Diaminoheptanedioate [extracellular] + ATP [cytoplasm] + H2O [cytoplasm] => meso-2,6-Diaminoheptanedioate [cytoplasm] + ADP [cytoplasm] + H+ [cytoplasm] + phosphate [cytoplasm] | several | - | - | -
Deoxyribose transport via ABC system | ATP [cytoplasm] + 2-deoxy-D-ribose [extracellular] + H2O [cytoplasm] => ADP [cytoplasm] + 2-deoxy-D-ribose [cytoplasm] + H+ [cytoplasm] + phosphate [cytoplasm] | several | - | BN3001_RS04880 or BN3001_RS04870 | -
D-Lactate Transport via Proton Symport | H+ [extracellular] + D-lactate [extracellular] <=> H+ [cytoplasm] + D-lactate [cytoplasm] | several | - | - | -
ethanol reversible transport via proton symport | Ethanol [extracellular] + H+ [extracellular] <=> Ethanol [cytoplasm] + H+ [cytoplasm] | several | - | - | -
Transport of Iron (Fe2+) | Fe2+ [extracellular] => Fe2+ [cytoplasm] | several | - | BN3001_RS03980 or BN3001_RS01395 | -
iron (III) transport via ABC system | ATP [cytoplasm] + Fe3+ [extracellular] + H2O [cytoplasm] => ADP [cytoplasm] + Fe3+ [cytoplasm] + H+ [cytoplasm] + phosphate [cytoplasm] | several | 3.6.3.30 | - | -
Folate Transport via Proton Symport | Folate [extracellular] + H+ [extracellular] <=> Folate [cytoplasm] + H+ [cytoplasm] | several | - | - | -
formate transport via diffusion | Formate [extracellular] <=> Formate [cytoplasm] | several | - | - | -
D-fructose transport via PEP:Pyr PTS | D-Fructose [extracellular] + Phosphoenolpyruvate [cytoplasm] => D-Fructose 1-phosphate [cytoplasm] + Pyruvate [cytoplasm] | several | - | BN3001_RS00165 and BN3001_RS02485 and BN3001_RS00165 and BN3001_RS00165 | -
Fructose transport via PEP:Pyr PTS (f6p generating) | D-Fructose [extracellular] + Phosphoenolpyruvate [cytoplasm] => D-Fructose 6-phosphate [cytoplasm] + Pyruvate [cytoplasm] | several | - | BN3001_RS04740 or BN3001_RS04750 or BN3001_RS04745 or BN3001_RS04735 | -
Galactitol transport via PEP:Pyr PTS | galactitol [extracellular] + Phosphoenolpyruvate [cytoplasm] => Galactitol 1-phosphate [cytoplasm] + Pyruvate [cytoplasm] | several | - | BN3001_RS03345 and BN3001_RS02485 | -
D-glucosamine transport via PEP:Pyr PTS | D-Glucosamine [extracellular] + Phosphoenolpyruvate [cytoplasm] => D-Glucosamine 6-phosphate [cytoplasm] + Pyruvate [cytoplasm] | several | - | BN3001_RS02485 | -
D-glucose transport via PEP:Pyr PTS | D-glucose [extracellular] + Phosphoenolpyruvate [cytoplasm] => D-Glucose 6-phosphate [cytoplasm] + Pyruvate [cytoplasm] | several | - | BN3001_RS02485 or BN3001_RS01955 or BN3001_RS08165 or BN3001_RS00370 or BN3001_RS02045 | -
L-glutamine transport via ABC system | ATP [cytoplasm] + L-glutamine [extracellular] + H2O [cytoplasm] => ADP [cytoplasm] + L-glutamine [cytoplasm] + H+ [cytoplasm] + phosphate [cytoplasm] | several | 3.6.3.21 | BN3001_RS04990 | -
Gly-Cys ABC transporter | ATP [cytoplasm] + Gly-Cys [extracellular] + H2O [cytoplasm] => ADP [cytoplasm] + Gly-Cys [cytoplasm] + H+ [cytoplasm] + phosphate [cytoplasm] | several | - | BN3001_RS00525 or BN3001_RS00520 | -
Glycine Reversible Transport via Proton Symport | Glycine [extracellular] + H+ [extracellular] <=> Glycine [cytoplasm] + H+ [cytoplasm] | several | - | - | -
H2O Transport via Diffusion | H2O [extracellular] <=> H2O [cytoplasm] | several | - | - | -
Heme transport via ABC system | ATP [cytoplasm] + H2O [cytoplasm] + Protoheme [extracellular] => ADP [cytoplasm] + H+ [cytoplasm] + Protoheme [cytoplasm] + phosphate [cytoplasm] | several | 3.6.3.41 | - | -
Mercury (Hg+2) ABC transporter | ATP [cytoplasm] + H2O [cytoplasm] + Hg2+ [cytoplasm] => ADP [cytoplasm] + H+ [cytoplasm] + Hg2+ [extracellular] + phosphate [cytoplasm] | several | - | BN3001_RS01785 or BN3001_RS00255 or BN3001_RS06665 | -
L-histidine reversible transport via proton symport | H+ [extracellular] + L-histidine [extracellular] <=> H+ [cytoplasm] + L-histidine [cytoplasm] | several | - | - | -
L-isoleucine transport via ABC system | ATP [cytoplasm] + H2O [cytoplasm] + L-isoleucine [extracellular] => ADP [cytoplasm] + H+ [cytoplasm] + L-isoleucine [cytoplasm] + phosphate [cytoplasm] | several | - | BN3001_RS02120 or BN3001_RS02115 or BN3001_RS02135 or BN3001_RS02125 or BN3001_RS02130 | -
potassium transport via uniport reversible (facilitated diffusion) | potassium [extracellular] <=> potassium [cytoplasm] | several | - | - | -
potassium irreversible transport  via proton symport | H+ [extracellular] + potassium [extracellular] => H+ [cytoplasm] + potassium [cytoplasm] | several | - | BN3001_RS07990 | -
L-leucine transport via ABC system | ATP [cytoplasm] + H2O [cytoplasm] + L-leucine [extracellular] => ADP [cytoplasm] + H+ [cytoplasm] + L-leucine [cytoplasm] + phosphate [cytoplasm] | several | - | BN3001_RS02120 or BN3001_RS02115 or BN3001_RS02135 or BN3001_RS02125 or BN3001_RS02130 | -
L-lysine transport out via proton antiport reversible | H+ [extracellular] + L-lysine [cytoplasm] <=> H+ [cytoplasm] + L-lysine [extracellular] | several | - | - | -
L-Lactate Reversible Transport via Proton Symport | H+ [extracellular] + L-lactate [extracellular] <=> H+ [cytoplasm] + L-lactate [cytoplasm] | several | - | - | -
maltose transport via ABC system | ATP [cytoplasm] + H2O [cytoplasm] + Maltose [extracellular] => ADP [cytoplasm] + H+ [cytoplasm] + Maltose [cytoplasm] + phosphate [cytoplasm] | several | 3.6.3.19 | BN3001_RS01520 or BN3001_RS01525 | -
maltose transport via PEP:Pyr PTS | Maltose [extracellular] + Phosphoenolpyruvate [cytoplasm] => Maltose 6-phosphate [cytoplasm] + Pyruvate [cytoplasm] | several | - | BN3001_RS02485 | -
D-mannose transport via PEP:Pyr PTS | D-Mannose [extracellular] + Phosphoenolpyruvate [cytoplasm] => D-Mannose 6-phosphate [cytoplasm] + Pyruvate [cytoplasm] | several | - | BN3001_RS02485 or BN3001_RS04785 or BN3001_RS06990 or BN3001_RS01080 or BN3001_RS07920 or BN3001_RS07910 or BN3001_RS06985 or BN3001_RS01085 or BN3001_RS04780 or BN3001_RS07680 or BN3001_RS07915 or BN3001_RS01090 or BN3001_RS04775 or BN3001_RS01090 or BN3001_RS04775 or BN3001_RS04740 or BN3001_RS04750 or BN3001_RS04745 or BN3001_RS04735 | -
D-methionine transport via ABC system | ATP [cytoplasm] + H2O [cytoplasm] + D-Methionine [extracellular] => ADP [cytoplasm] + H+ [cytoplasm] + D-Methionine [cytoplasm] + phosphate [cytoplasm] | several | - | BN3001_RS01760 and BN3001_RS01755 | -
L-methionine S-oxide transport via ABC system | ATP [cytoplasm] + H2O [cytoplasm] + L-Methionine Sulfoxide [extracellular] => ADP [cytoplasm] + H+ [cytoplasm] + L-Methionine Sulfoxide [cytoplasm] + phosphate [cytoplasm] | several | - | BN3001_RS01755 and BN3001_RS01760 | -
L-methionine R-oxide transport via ABC system | ATP [cytoplasm] + H2O [cytoplasm] + L-methionine-R-sulfoxide [extracellular] => ADP [cytoplasm] + H+ [cytoplasm] + L-methionine-R-sulfoxide [cytoplasm] + phosphate [cytoplasm] | several | - | BN3001_RS01755 and BN3001_RS01760 | -
L-methionine transport via ABC system | ATP [cytoplasm] + H2O [cytoplasm] + L-methionine [extracellular] => ADP [cytoplasm] + H+ [cytoplasm] + L-methionine [cytoplasm] + phosphate [cytoplasm] | several | - | (BN3001_RS01760 and BN3001_RS01755) or BN3001_RS01765 | -
mannitol transport via PEP:Pyr PTS | D-Mannitol [extracellular] + Phosphoenolpyruvate [cytoplasm] => D-Mannitol 1-phosphate [cytoplasm] + Pyruvate [cytoplasm] | several | - | BN3001_RS02485 or BN3001_RS00280 or BN3001_RS00280 or BN3001_RS00280 | -
manganese transport via ABC system | ATP [cytoplasm] + H2O [cytoplasm] + Mn2+ [extracellular] => ADP [cytoplasm] + H+ [cytoplasm] + Mn2+ [cytoplasm] + phosphate [cytoplasm] | several | 3.6.3.35 | BN3001_RS01025 and BN3001_RS01020 and BN3001_RS01015 | -
manganese transport in via proton symport | H+ [extracellular] + Mn2+ [extracellular] => H+ [cytoplasm] + Mn2+ [cytoplasm] | several | - | BN3001_RS05465 or BN3001_RS00290 | -
Sodium Proton Antiporter (H:Na Is 1:1) | H+ [extracellular] + Sodium [cytoplasm] <=> H+ [cytoplasm] + Sodium [extracellular] | several | - | BN3001_RS05060 | -
Transport of Ammonium ion | Ammonium [extracellular] <=> Ammonium [cytoplasm] | several | 3.2.1.18 | - | -
nickel transport via ABC system | ATP [cytoplasm] + H2O [cytoplasm] + nickel [extracellular] => ADP [cytoplasm] + H+ [cytoplasm] + nickel [cytoplasm] + phosphate [cytoplasm] | several | 3.6.3.24 | BN3001_RS00870 or BN3001_RS00875 or BN3001_RS00880 | -
O2 transport in via diffusion | O2 [extracellular] => O2 [cytoplasm] | several | - | - | -
Lead (Pb+2) ABC transporter | ATP [cytoplasm] + H2O [cytoplasm] + Lead [cytoplasm] => ADP [cytoplasm] + H+ [cytoplasm] + Lead [extracellular] + phosphate [cytoplasm] | several | - | BN3001_RS06665 or BN3001_RS01785 or BN3001_RS00255 | -
L-phenylalanine reversible transport via proton symport | H+ [extracellular] + L-phenylalanine [extracellular] <=> H+ [cytoplasm] + L-phenylalanine [cytoplasm] | several | - | - | -
phosphate transport via ABC system | ATP [cytoplasm] + H2O [cytoplasm] + phosphate [extracellular] => ADP [cytoplasm] + H+ [cytoplasm] + 2 phosphate [cytoplasm] | several | 3.6.3.27 | BN3001_RS01725 or BN3001_RS01730 or BN3001_RS01995 or BN3001_RS00340 or BN3001_RS06400 or BN3001_RS06410 or BN3001_RS04920 or BN3001_RS01720 or BN3001_RS01715 or BN3001_RS01710 | -
Transport of Orthophosphate | H+ [extracellular] + phosphate [extracellular] <=> H+ [cytoplasm] + phosphate [cytoplasm] | several | 3.2.1.18 | BN3001_RS01310 | -
Pantothenate reversible transport via proton symport | H+ [extracellular] + (R)-Pantothenate [extracellular] <=> H+ [cytoplasm] + (R)-Pantothenate [cytoplasm] | several | - | - | -
Diphosphate export via proton symport | H+ [cytoplasm] + Diphosphate [cytoplasm] => H+ [extracellular] + Diphosphate [extracellular] | several | - | BN3001_RS01310 | -
Putrescine-ABC transport | ATP [cytoplasm] + H2O [cytoplasm] + Putrescine [extracellular] => ADP [cytoplasm] + H+ [cytoplasm] + phosphate [cytoplasm] + Putrescine [cytoplasm] | several | 3.6.3.31 | BN3001_RS00440 | -
Transport of Pyridoxal | Pyridoxal [extracellular] <=> Pyridoxal [cytoplasm] | several | - | - | -
riboflavin transport in via proton symport reversible | H+ [extracellular] + Riboflavin [extracellular] <=> H+ [cytoplasm] + Riboflavin [cytoplasm] | several | - | BN3001_RS04585 | -
salicin transport via PEP:Pyr PTS | Phosphoenolpyruvate [cytoplasm] + Salicin [extracellular] => Pyruvate [cytoplasm] + Salicin 6-phosphate [cytoplasm] | several | - | BN3001_RS02485 | -
D sorbitol transport via PEPPyr PTS | Phosphoenolpyruvate [cytoplasm] + D-glucitol [extracellular] => Pyruvate [cytoplasm] + D-Sorbitol 6-phosphate [cytoplasm] | several | - | BN3001_RS02485 | -
Siroheme transport via ABC system | ATP [cytoplasm] + H2O [cytoplasm] + Siroheme [extracellular] => ADP [cytoplasm] + H+ [cytoplasm] + phosphate [cytoplasm] + Siroheme [cytoplasm] | several | - | - | -
sulfate transport in via proton symport | H+ [extracellular] + sulfate [extracellular] <=> H+ [cytoplasm] + sulfate [cytoplasm] | several | - | - | -
spermidine transport via ABC system | ATP [cytoplasm] + H2O [cytoplasm] + Spermidine [extracellular] => ADP [cytoplasm] + H+ [cytoplasm] + phosphate [cytoplasm] + Spermidine [cytoplasm] | several | 3.6.3.31 | BN3001_RS00440 | -
Succinate transport via diffusion | Succinate [cytoplasm] <=> Succinate [extracellular] | several | - | - | -
sucrose transport via PEP:Pyr PTS | Phosphoenolpyruvate [cytoplasm] + Sucrose [extracellular] => Pyruvate [cytoplasm] + Sucrose 6-phosphate [cytoplasm] | several | 2.7.1.69 | BN3001_RS02485 | -
thiamine transport via ABC system | ATP [cytoplasm] + H2O [cytoplasm] + Thiamin [extracellular] => ADP [cytoplasm] + H+ [cytoplasm] + phosphate [cytoplasm] + Thiamin [cytoplasm] | several | - | BN3001_RS01815 or BN3001_RS01825 or BN3001_RS01820 | -
trehalose transport via PEP:Pyr PTS | Phosphoenolpyruvate [cytoplasm] + Trehalose [extracellular] => Pyruvate [cytoplasm] + alpha,alpha-Trehalose 6-phosphate [cytoplasm] | several | 2.7.1.69 | BN3001_RS02485 | -
L-tryptophan reversible transport via proton symport | H+ [extracellular] + L-tryptophan [extracellular] <=> H+ [cytoplasm] + L-tryptophan [cytoplasm] | several | - | BN3001_RS02900 | -
uracil transport in via proton symport | H+ [extracellular] + uracil [extracellular] => H+ [cytoplasm] + uracil [cytoplasm] | several | - | BN3001_RS03440 or BN3001_RS03440 | -
L-valine transport via ABC system | ATP [cytoplasm] + H2O [cytoplasm] + L-valine [extracellular] => ADP [cytoplasm] + H+ [cytoplasm] + phosphate [cytoplasm] + L-valine [cytoplasm] | several | - | BN3001_RS02120 or BN3001_RS02115 or BN3001_RS02135 or BN3001_RS02125 or BN3001_RS02130 | -
xanthine transport in via proton symport | H+ [extracellular] + Xanthine [extracellular] => H+ [cytoplasm] + Xanthine [cytoplasm] | several | - | - | -
zinc transport via ABC system | ATP [cytoplasm] + H2O [cytoplasm] + Zinc [extracellular] => ADP [cytoplasm] + H+ [cytoplasm] + phosphate [cytoplasm] + Zinc [cytoplasm] | several | 3.6.3.5 | BN3001_RS07745 or BN3001_RS07740 or BN3001_RS07750 | -
Copper transport via ABC system | ATP [cytoplasm] + Cu2+ [extracellular] + H2O [cytoplasm] => ADP [cytoplasm] + Cu2+ [cytoplasm] + H+ [cytoplasm] + phosphate [cytoplasm] | several | 3.6.3.4 | BN3001_RS06665 or BN3001_RS01785 or BN3001_RS00255 | -
Copper export via ATPase | ATP [cytoplasm] + Cu2+ [cytoplasm] + H2O [cytoplasm] => ADP [cytoplasm] + Cu2+ [extracellular] + H+ [cytoplasm] + phosphate [cytoplasm] | several | 3.6.3, 3.6.3.4 | BN3001_RS01785 or BN3001_RS00255 or BN3001_RS06665 | -
magnesium transport via ABC system | ATP [cytoplasm] + H2O [cytoplasm] + magnesium [extracellular] => ADP [cytoplasm] + H+ [cytoplasm] + magnesium [cytoplasm] + phosphate [cytoplasm] | several | 3.6.3.2 | - | -
magnesium transport in/out via permease (no H+) | magnesium [cytoplasm] <=> magnesium [extracellular] | several | - | BN3001_RS00425 | -
D-ribose transport out via ABC system | ATP [cytoplasm] + H2O [cytoplasm] + D-ribose [cytoplasm] => ADP [cytoplasm] + H+ [cytoplasm] + phosphate [cytoplasm] + D-ribose [extracellular] | several | - | BN3001_RS04880 or BN3001_RS04870 | -
D-ribose transport via ABC system | ATP [cytoplasm] + H2O [cytoplasm] + D-ribose [extracellular] => ADP [cytoplasm] + H+ [cytoplasm] + phosphate [cytoplasm] + D-ribose [cytoplasm] | several | 3.6.3.17 | BN3001_RS04870 or BN3001_RS04880 | -